Lactobacillus crispatus strain PSS7772C (Tjmoutinho/Lactobacillus): Fatty acid elongation
Organism: Lactobacillus crispatus
6 reactions and 1 gene.
The model file names no subsystems; reactions are grouped by the subsystem or pathway that their identifiers have in BiGG, VMH, KEGG or MetaCyc, so a group may be only a fragment of its pathway.

1. Hexanoyl-CoA:acetyl-CoA C-acyltransferase, EC 2.3.1.16
   Acetyl-CoA + Hexanoyl-CoA <=> CoA + 3-Oxooctanoyl-CoA  (cytosol)
   Genes: 47770__SBML_DOT$SBML_DOT__peg_._159

2. Octanoyl-CoA:acetyl-CoA C-acyltransferase, EC 2.3.1.16
   Acetyl-CoA + Octanoyl-CoA <=> CoA + 3-Oxodecanoyl-CoA  (cytosol)
   Genes: 47770__SBML_DOT$SBML_DOT__peg_._159

3. myristoyl-CoA:acetylCoA C-myristoyltransferase, EC 2.3.1.155, 2.3.1.16
   Acetyl-CoA + Myristoyl-CoA <=> CoA + 3-Oxopalmitoyl-CoA  (cytosol)
   Genes: 47770__SBML_DOT$SBML_DOT__peg_._159

4. Decanoyl-CoA:acetyl-CoA C-acyltransferase, EC 2.3.1.16
   Acetyl-CoA + Decanoyl-CoA <=> CoA + 3-Oxododecanoyl-CoA  (cytosol)
   Genes: 47770__SBML_DOT$SBML_DOT__peg_._159

5. butanoyl-CoA:acetyl-CoA C-butanoyltransferase, EC 2.3.1.16, 2.3.1.9
   Acetyl-CoA + Butyryl-CoA <=> CoA + 3-Oxohexanoyl-CoA  (cytosol)
   Genes: 47770__SBML_DOT$SBML_DOT__peg_._159 or 47770__SBML_DOT$SBML_DOT__peg_._159

6. Lauroyl-CoA:acetyl-CoA C-acyltransferase, EC 2.3.1.16
   Acetyl-CoA + Lauroyl-CoA <=> CoA + 3-Oxotetradecanoyl-CoA  (cytosol)
   Genes: 47770__SBML_DOT$SBML_DOT__peg_._159